Organism: Homo sapiens
Category: Metabolic

Summary:
A triglyceride (TG, triacylglycerol, TAG, or triacylglyceride) is an ester derived from glycerol and three fatty acids. Triglycerides are the main constituents of body fat in humans and other animals, as well as vegetable fat. They are also present in the blood to enable the bidirectional transference of adipose fat and blood glucose from the liver, and are a major component of human skin oils. (Wikipedia) De novo biosynthesis of triglycerides is also known as the phosphatidic acid pathway, and it is mainly associated with the liver and adipose tissue. All membrane-localized enzymes are coloured dark green in the image. First, dihydroxyacetone phosphate (or glycerone phosphate) from glycolysis is used by the cytosolic enzyme glycerol-3-phosphate dehydrogenase [NAD(+)] to synthesize sn-glycerol 3-phosphate. Second, the mitochondrial outer membrane enzyme glycerol-3-phosphate acyltransferase esterifies an acyl-group to the sn-1 position of sn-glycerol 3-phosphate to form 1-acyl-sn-glycerol 3-phosphate (lysophosphatidic acid or LPA). The next three steps are localized to the endoplasmic reticulum membrane. The enzyme 1-acyl-sn-glycerol-3-phosphate acyltransferase converts LPA into phosphatidic acid (1,2-diacyl-sn-glycerol 3-phosphate) by esterifying an acyl-group to the sn-2 position of the glycerol backbone. Next, magnesium-dependent phosphatidate phosphatase catalyzes the conversion of phosphatidic acid into diacylglycerol. Last, the enzyme diacylglycerol O-acyltransferase synthesizes triacylglycerol from diacylglycerol and a fatty acyl-CoA.

Proteins:
Glycerol-3-phosphate acyltransferase 1, mitochondrial (GPAM, Q9HCL2); Glycerol-3-phosphate dehydrogenase [NAD(+)], cytoplasmic (GPD1, P21695); 1-acyl-sn-glycerol-3-phosphate acyltransferase alpha (AGPAT1, Q99943); Diacylglycerol O-acyltransferase 1 (DGAT1, O75907); Phosphatidate phosphatase LPIN1 (LPIN1, Q14693)

Metabolites:
Anteisopentacosanoyl-CoA; Coenzyme A; DG(21:0/a-25:0/0:0); Dihydroxyacetone phosphate; Docosanoyl-CoA; Glycerol 3-phosphate; Heneicosanoyl-CoA; Hydrogen Ion; LPA(21:0/0:0); NAD; NADH; PA(21:0/a-25:0); Phosphate; TG(21:0/a-25:0/22:0); Water

Steps:
1. NADH + Dihydroxyacetone phosphate + Hydrogen Ion => NAD + Glycerol 3-phosphate; catalysed by Glycerol-3-phosphate dehydrogenase [NAD(+)], cytoplasmic (GPD1)
2. Heneicosanoyl-CoA + Glycerol 3-phosphate => Coenzyme A + LPA(21:0/0:0); catalysed by Glycerol-3-phosphate acyltransferase 1, mitochondrial (GPAM)
3. LPA(21:0/0:0) + Anteisopentacosanoyl-CoA => Coenzyme A + PA(21:0/a-25:0); catalysed by 1-acyl-sn-glycerol-3-phosphate acyltransferase alpha (AGPAT1)
4. Water + PA(21:0/a-25:0) => DG(21:0/a-25:0/0:0) + Phosphate; catalysed by Phosphatidate phosphatase LPIN1 (LPIN1)
5. DG(21:0/a-25:0/0:0) + Docosanoyl-CoA => Coenzyme A + TG(21:0/a-25:0/22:0); catalysed by Diacylglycerol O-acyltransferase 1 (DGAT1)

Linked pathways:
Glycolysis via Dihydroxyacetone phosphate

References:
PMID 18238778, PMID 21873652, PMID 16214399, PMID 8944226, PMID 24549054, PMID 7772607, PMID 14702039, PMID 17974005

Pathway: De Novo Triacylglycerol Biosynthesis TG(21:0/a-25:0/22:0) (SMP0035644, PW036546)